Sulfur Metabolism (Butanesulfonate) (PW456813)

Organism: Escherichia coli O157:H7 str. EC4115
Category: Metabolic
Propagated by homology from PW000923

Summary:
The sulfur metabolism pathway starts in three possible ways. The first is the uptake of sulfate through an active transport reaction via a sulfate transport system containing an ATP-binding protein which hydrolyses ATP. Sulfate is converted by the sulfate adenylyltransferase enzymatic complex to adenosine phosphosulfate through the addition of adenine from a molecule of ATP, along with one phosphate group. Adenosine phosphosulfate is further converted to phoaphoadenosine phosphosulfate through an ATP hydrolysis and dehydrogenation reaction by the adenylyl-sulfate kinase. Phoaphoadenosine phosphosulfate is finally dehydrogenated and converted to sulfite by phosphoadenosine phosphosulfate reductase. This reaction requires magnesium, and adenosine 3',5'-diphosphate is the bi-product. A thioredoxin is also oxidized. Sulfite can also be produced from the dehydrogenation of cyanide along with the conversion of thiosulfate to thiocyanate by the thiosulfate sulfurtransferase enzymatic complex. Sulfite next undergoes a series of reactions that lead to the production of pyruvic acid, which is a precursor for pathways such as gluconeogenesis. The first reaction in this series is the conversion of sulfite to hydrogen sulfide through hygrogenation and the deoxygenation of sulfite to form a water molecule. The reaction is catalyzed by the sulfite reductase [NADPH] flavoprotein alpha and beta components. Siroheme, 4Fe-4S, flavin mononucleotide, and FAD function as cofactors or prosthetic groups. Hydrogen sulfide next undergoes dehydrogenation in a reversible reaction to form L-Cysteine and acetic acid, via the cysteine synthase complex and the coenzyme pyridoxal 5'-phosphate. L-Cysteine is dehydrogenated and converted to 2-aminoacrylic acid (a bronsted acid) and hydrogen sulfide(which may be reused) by a larger enzymatic complex composed of cysteine synthase A/B, protein malY, cystathionine-β-lyase, and tryptophanase, along with the coenzyme pyridoxal 5'-phosphate. 2-aminoacrylic acid isomerizes to 2-iminopropanoate, which along with a water molecule and a hydrogen ion is lastly converted to pyruvic acid and ammonium in a spontaneous fashion. The second possible initial starting point for sulfur metabolism is the import of taurine(an alternate sulfur source) into the cytoplasm via the taurine ABC transporter complex. Taurine, oxoglutaric acid, and oxygen are converted to sulfite by the alpha-ketoglutarate-dependent taurine dioxygenase. Carbon dioxide, succinic acid, and aminoacetaldehyde are bi-products of this reaction. Sulfite next enters pyruvic acid synthesis as already described. The third variant of sulfur metabolism starts with the import of an alkyl sulfate, in this case 1-butanesulfonate, into the cytoplasm via an aliphatic sulfonate ABC transporter complex which hydrolyses ATP. 1-butanesulfonate is dehydrogenated and along with oxygen is converted to sulfite and betaine aldehyde by the FMNH2-dependent alkanesulfonate monooxygenase enzyme. Water and flavin mononucleotide(which is used in a subsequent reaction as a prosthetic group) are also produced. Sulfite is next converted to pyruvic acid by the process already described.